Citrate cycle (TCA cycle) in an organism or community that the file does not name
Subsystem of acAcidi_SEED_model (celawson87/reverseEcology), a genome-scale metabolic model of an organism or community that the file does not name. It holds 6 reactions and 11 genes.
The model file names no subsystems; reactions are grouped by the subsystem or pathway that their identifiers have in BiGG, VMH, KEGG or MetaCyc, so a group may be only a fragment of its pathway.

1. (S)-malate:NAD+ oxidoreductase, EC 1.1.1.37
   L-Malate + NAD ⇌ H+ + Oxaloacetate + NADH  (cytosol_0)
   Genes: kb|g.261674.CDS.706 or kb|g.261674.CDS.2793 or kb|g.261674.CDS.2390

2. (S)-Malate hydro-lyase, EC 4.2.1.2
   L-Malate ⇌ H2O + Fumarate  (cytosol_0)
   Genes: kb|g.261674.CDS.2107

3. Succinate:CoA ligase (ADP-forming), EC 6.2.1.4
   Succinate + ATP + CoA ⇌ Succinyl-CoA + Phosphate + ADP  (cytosol_0)
   Genes: (kb|g.261674.CDS.576 or kb|g.261674.CDS.701) and (kb|g.261674.CDS.702 or kb|g.261674.CDS.577)

4. succinyl-CoA:enzyme N6-(dihydrolipoyl)lysine S-succinyltransferase, EC 2.3.1.61
   Dihydrolipoamide + Succinyl-CoA ⇌ S-Succinyldihydrolipoamide + CoA  (cytosol_0)
   Genes: kb|g.261674.CDS.1136

5. 3-Carboxy-1-hydroxypropyl-ThPP:lipoamde, EC 1.2.4.2
   Lipoamide + 3-Carboxy-1-hydroxypropyl-ThPP ⇌ S-Succinyldihydrolipoamide + TPP  (cytosol_0)
   Genes: kb|g.261674.CDS.1136 or kb|g.261674.CDS.2252 or kb|g.261674.CDS.1137

6. 2-Oxoglutarate:Thiamin diphosphate 2-oxidoreductase(decarboxylating, EC 1.2.4.2
   H+ + 2-Oxoglutarate + TPP → 3-Carboxy-1-hydroxypropyl-ThPP + CO2  (cytosol_0)
   Genes: kb|g.261674.CDS.1136 or kb|g.261674.CDS.2252 or kb|g.261674.CDS.1137